Lactobacillus salivarius strain SGL 03 (Tjmoutinho/Lactobacillus): Pyrimidine metabolism
Organism: Ligilactobacillus salivarius
50 reactions and 35 genes.
The model file names no subsystems; reactions are grouped by the subsystem or pathway that their identifiers have in BiGG, VMH, KEGG or MetaCyc, so a group may be only a fragment of its pathway.

reaction | equation | compartment | EC | gene rule | PMID
ATP:CMP phosphotransferase | ATP + CMP + H+ ⇌ ADP + CDP | cytosol | 2.7.4.14, 2.7.4.25 | 1624__SBML_DOTrSBML_DOT__peg_._972 | -
2'-Deoxycytidine diphosphate:oxidized-thioredoxin 2'-oxidoreductase | CDP + trdrd → H2O + dCDP + trdox | cytosol | 1.17.4.1 | 1624__SBML_DOTrSBML_DOT__peg_._688 and 1624__SBML_DOTrSBML_DOT__peg_._689 and 1624__SBML_DOTrSBML_DOT__peg_._690 | -
ATP:dCDP phosphotransferase | ATP + dCDP ⇌ ADP + dCTP | cytosol | 2.7.4.6 | 1624__SBML_DOTrSBML_DOT__peg_._146 | -
dCTP:cytidine 5'-phosphotransferase | dCTP + Cytidine ⇌ CMP + H+ + dCDP | cytosol | 2.7.1.48 | 1624__SBML_DOTrSBML_DOT__peg_._159 | -
ATP:dCMP phosphotransferase | ATP + H+ + dCMP ⇌ ADP + dCDP | cytosol | 2.7.4.14, 2.7.4.25 | 1624__SBML_DOTrSBML_DOT__peg_._972 | -
dCTP:uridine 5'-phosphotransferase | Uridine + dCTP ⇌ H+ + UMP + dCDP | cytosol | 2.7.1.48 | 1624__SBML_DOTrSBML_DOT__peg_._159 | -
dATP:uridine 5'-phosphotransferase | dATP + Uridine ⇌ H+ + UMP + dADP | cytosol | 2.7.1.48 | 1624__SBML_DOTrSBML_DOT__peg_._159 | -
dTTP:uridine 5'-phosphotransferase | Uridine + TTP ⇌ H+ + UMP + dTDP | cytosol | 2.7.1.48 | 1624__SBML_DOTrSBML_DOT__peg_._159 | -
UTP:uridine 5'-phosphotransferase | UTP + Uridine ⇌ UDP + H+ + UMP | cytosol | 2.7.1.48 | 1624__SBML_DOTrSBML_DOT__peg_._159 | -
dGTP:uridine 5'-phosphotransferase | dGTP + Uridine ⇌ H+ + UMP + dGDP | cytosol | 2.7.1.48 | 1624__SBML_DOTrSBML_DOT__peg_._159 | -
GTP:uridine 5'-phosphotransferase | GTP + Uridine ⇌ GDP + H+ + UMP | cytosol | 2.7.1.48 | 1624__SBML_DOTrSBML_DOT__peg_._1125 or 1624__SBML_DOTrSBML_DOT__peg_._159 | -
ATP:UMP phosphotransferase | ATP + H+ + UMP ⇌ ADP + UDP | cytosol | 2.7.4.14, 2.7.4.22, 2.7.4.4 | 1624__SBML_DOTrSBML_DOT__peg_._250 or 1624__SBML_DOTrSBML_DOT__peg_._1316 | -
ATP:uridine 5'-phosphotransferase | ATP + Uridine ⇌ ADP + H+ + UMP | cytosol | 2.7.1.48 | 1624__SBML_DOTrSBML_DOT__peg_._1125 or 1624__SBML_DOTrSBML_DOT__peg_._159 | -
dUTP:uridine 5'-phosphotransferase | Uridine + dUTP ⇌ H+ + UMP + dUDP | cytosol | 2.7.1.48 | 1624__SBML_DOTrSBML_DOT__peg_._159 | -
ITP:uridine 5'-phosphotransferase | ITP + Uridine ⇌ H+ + IDP + UMP | cytosol | 2.7.1.48 | 1624__SBML_DOTrSBML_DOT__peg_._1125 or 1624__SBML_DOTrSBML_DOT__peg_._159 | -
ITP:cytidine 5'-phosphotransferase | ITP + Cytidine ⇌ CMP + H+ + IDP | cytosol | 2.7.1.48 | 1624__SBML_DOTrSBML_DOT__peg_._972 or 1624__SBML_DOTrSBML_DOT__peg_._159 | -
dUTP:cytidine 5'-phosphotransferase | dUTP + Cytidine ⇌ CMP + H+ + dUDP | cytosol | 2.7.1.48 | 1624__SBML_DOTrSBML_DOT__peg_._159 | -
ATP:dUDP phosphotransferase | ATP + dUDP ⇌ ADP + dUTP | cytosol | 2.7.4.6 | 1624__SBML_DOTrSBML_DOT__peg_._146 | -
dUTP nucleotidohydrolase | H2O + dUTP → PPi + 2 H+ + dUMP | cytosol | 3.6.1.19, 3.6.1.23 | 1624__SBML_DOTrSBML_DOT__peg_._671 | -
ATP:deoxyuridine 5'-phosphotransferase | ATP + Deoxyuridine ⇌ ADP + H+ + dUMP | cytosol | 2.7.1.21 | 1624__SBML_DOTrSBML_DOT__peg_._1337 | -
ATP:dUMP phosphotransferase | ATP + H+ + dUMP ⇌ ADP + dUDP | cytosol | 2.7.4.4, 2.7.4.9 | 1624__SBML_DOTrSBML_DOT__peg_._1316 | -
5,10-Methylenetetrahydrofolate:dUMP C-methyltransferase | 5-10-Methylenetetrahydrofolate + dUMP → dTMP + Dihydrofolate | cytosol | 2.1.1.45 | 1624__SBML_DOTrSBML_DOT__peg_._1162 | -
ATP:thymidine 5'-phosphotransferase | ATP + Thymidine ⇌ ADP + H+ + dTMP | cytosol | 2.7.1.21 | 1624__SBML_DOTrSBML_DOT__peg_._1337 | -
ATP:dTMP phosphotransferase | ATP + H+ + dTMP ⇌ ADP + dTDP | cytosol | 2.7.4.12, 2.7.4.13, 2.7.4.9 | 1624__SBML_DOTrSBML_DOT__peg_._698 | -
dTTP:cytidine 5'-phosphotransferase | TTP + Cytidine ⇌ CMP + H+ + dTDP | cytosol | 2.7.1.48 | 1624__SBML_DOTrSBML_DOT__peg_._159 | -
ATP:dTDP phosphotransferase | ATP + dTDP ⇌ ADP + TTP | cytosol | 2.7.4.6 | 1624__SBML_DOTrSBML_DOT__peg_._146 | -
dGTP:cytidine 5'-phosphotransferase | dGTP + Cytidine ⇌ CMP + H+ + dGDP | cytosol | 2.7.1.48 | 1624__SBML_DOTrSBML_DOT__peg_._159 | -
dATP:cytidine 5'-phosphotransferase | dATP + Cytidine ⇌ CMP + H+ + dADP | cytosol | 2.7.1.48 | 1624__SBML_DOTrSBML_DOT__peg_._159 | -
NADPH:oxidized-thioredoxin oxidoreductase | NADPH + H+ + trdox ⇌ NADP + trdrd | cytosol | 1.6.4.5, 1.8.1.9 | 1624__SBML_DOTrSBML_DOT__peg_._1540 or 1624__SBML_DOTrSBML_DOT__peg_._564 | -
2'-Deoxyuridine 5'-triphosphate:oxydized-thioredoxin 2'-oxidoreductase | CTP + trdrd → H2O + dCTP + trdox | cytosol | 1.17.4.2 | 1624__SBML_DOTrSBML_DOT__peg_._1884 | -
2'-Deoxyuridine 5'-triphosphate:oxydized-thioredoxin 2'-oxidoreductase | UTP + trdrd → H2O + dUTP + trdox | cytosol | 1.17.4.2 | 1624__SBML_DOTrSBML_DOT__peg_._1884 | -
2'-Deoxyuridine 5'-diphosphate:oxidized-thioredoxin 2'-oxidoreductase | UDP + trdrd → H2O + dUDP + trdox | cytosol | 1.17.4.1 | 1624__SBML_DOTrSBML_DOT__peg_._688 and 1624__SBML_DOTrSBML_DOT__peg_._689 and 1624__SBML_DOTrSBML_DOT__peg_._690 | -
ATP:CDP phosphotransferase | ATP + CDP ⇌ ADP + CTP | cytosol | 2.7.4.6 | 1624__SBML_DOTrSBML_DOT__peg_._146 | -
UTP:ammonia ligase(ADP-forming) | ATP + NH3 + UTP ⇌ ADP + Phosphate + CTP + 2 H+ | cytosol | 6.3.4.2 | 1624__SBML_DOTrSBML_DOT__peg_._1859 or 1624__SBML_DOTrSBML_DOT__peg_._1825 | -
dCMP aminohydrolase | H2O + H+ + dCMP → NH3 + dUMP | cytosol | 3.5.4.12 | 1624__SBML_DOTrSBML_DOT__peg_._1191 | -
Orotidine-5'-phosphate:diphosphate phospho-alpha-D-ribosyl-transferase | PRPP + Orotate → PPi + H+ + Orotidylic acid | cytosol | 2.4.2.10 | 1624__SBML_DOTrSBML_DOT__peg_._1108 or 1624__SBML_DOTrSBML_DOT__peg_._1203 | -
orotidine-5'-phosphate carboxy-lyase (UMP-forming) | H+ + Orotidylic acid → CO2 + UMP | cytosol | 4.1.1.23 | 1624__SBML_DOTrSBML_DOT__peg_._1109 | -
(S)-Dihydroorotate amidohydrolase | H2O + S-Dihydroorotate ⇌ H+ + N-Carbamoyl-L-aspartate | cytosol | 3.5.2.3 | 1624__SBML_DOTrSBML_DOT__peg_._1776 | -
GTP:cytidine 5'-phosphotransferase | GTP + Cytidine ⇌ GDP + CMP + H+ | cytosol | 2.7.1.-, 2.7.1.48 | 1624__SBML_DOTrSBML_DOT__peg_._1125 or 1624__SBML_DOTrSBML_DOT__peg_._159 | -
hydrogen-carbonate:L-glutamine amido-ligase (ADP-forming, carbamate-phosphorylating) | H2O + 2 ATP + L-Glutamine + H2CO3 → 2 ADP + Phosphate + L-Glutamate + 2 H+ + Carbamoylphosphate | cytosol | 6.3.5.5 | (1624__SBML_DOTrSBML_DOT__peg_._1110 or 1624__SBML_DOTrSBML_DOT__peg_._1778) and (1624__SBML_DOTrSBML_DOT__peg_._1111 or 1624__SBML_DOTrSBML_DOT__peg_._1777) | -
Carbamoyl-phosphate:L-aspartate carbamoyltransferase | L-Aspartate + Carbamoylphosphate → Phosphate + H+ + N-Carbamoyl-L-aspartate | cytosol | 2.1.3.2 | 1624__SBML_DOTrSBML_DOT__peg_._1775 | -
ATP:cytidine 5'-phosphotransferase | ATP + Cytidine ⇌ ADP + CMP + H+ | cytosol | 2.7.1.-, 2.7.1.213, 2.7.1.48 | 1624__SBML_DOTrSBML_DOT__peg_._1125 or 1624__SBML_DOTrSBML_DOT__peg_._159 | -
Deoxycytidine aminohydrolase | H2O + H+ + Deoxycytidine → NH3 + Deoxyuridine | cytosol | 3.5.4.14, 3.5.4.5 | 1624__SBML_DOTrSBML_DOT__peg_._1397 | -
Cytidine aminohydrolase | H2O + H+ + Cytidine → NH3 + Uridine | cytosol | 3.5.4.5 | 1624__SBML_DOTrSBML_DOT__peg_._1397 | -
Uridine:phosphate alpha-D-ribosyltransferase | Phosphate + Uridine ⇌ Uracil + Ribose 1-phosphate | cytosol | 2.4.2.2, 2.4.2.3 | 1624__SBML_DOTrSBML_DOT__peg_._1839 | -
uracil hydro-lyase (adding D-ribose 5-phosphate;pseudouridine-5'-phosphate-forming) | Uracil + ribose-5-phosphate → H2O + Pseudouridine 5'-phosphate | cytosol | 3.2.-.-, 4.2.1.70 | 1624__SBML_DOTrSBML_DOT__peg_._1114 and 1624__SBML_DOTrSBML_DOT__peg_._1532 and 1624__SBML_DOTrSBML_DOT__peg_._947 | -
UMP:diphosphate phospho-alpha-D-ribosyltransferase | Uracil + PRPP → PPi + H+ + UMP | cytosol | 2.4.2.9 | 1624__SBML_DOTrSBML_DOT__peg_._1113 and 1624__SBML_DOTrSBML_DOT__peg_._1333 | -
ATP:UDP phosphotransferase | ATP + UDP ⇌ ADP + UTP | cytosol | 2.7.4.6 | 1624__SBML_DOTrSBML_DOT__peg_._146 | -
UTP:L-glutamine amido-ligase (ADP-forming) | H2O + ATP + L-Glutamine + UTP → ADP + Phosphate + L-Glutamate + CTP + 2 H+ | cytosol | 6.3.4.2 | 1624__SBML_DOTrSBML_DOT__peg_._1859 or 1624__SBML_DOTrSBML_DOT__peg_._1825 | -
UTP:cytidine 5'-phosphotransferase | UTP + Cytidine ⇌ UDP + CMP + H+ | cytosol | 2.7.1.48 | 1624__SBML_DOTrSBML_DOT__peg_._1125 or 1624__SBML_DOTrSBML_DOT__peg_._159 | -